Pathway: Lysine degradation - Burkholderia pseudomallei BPC006
KEGG pathway bpq00310
Organism: Burkholderia pseudomallei BPC006 (Prokaryotes > Bacteria > Betaproteobacteria > Burkholderia)
The steps and any description are KEGG's general ones. This genome's genes are matched to them by orthology.
Only part of this genome's gene assignments is listed here.
Class: Metabolism > Amino acid metabolism

Reactions
  Glutaryl-CoA => Crotonoyl-CoA. Glutaryl-CoA + Electron-transferring flavoprotein <=> Crotonoyl-CoA + Reduced electron-transferring flavoprotein + CO2 (R02488, EC 1.3.8.6). Catalysed by glutaryl-CoA dehydrogenase: BPC006_I3266.
  Crotonoyl-CoA => (S)-3-Hydroxybutanoyl-CoA. (S)-3-Hydroxybutanoyl-CoA <=> Crotonoyl-CoA + H2O (R03026, EC 4.2.1.17). Catalysed by enoyl-CoA hydratase: BPC006_I3625; 3-hydroxyacyl-CoA dehydrogenase / enoyl-CoA hydratase / 3-hydroxybutyryl-CoA epimerase: BPC006_I0072.
  (S)-3-Hydroxybutanoyl-CoA <=> Acetoacetyl-CoA. (S)-3-Hydroxybutanoyl-CoA + NAD+ <=> Acetoacetyl-CoA + NADH + H+ (R01975, EC 1.1.1.35). Catalysed by 3-hydroxyacyl-CoA dehydrogenase / enoyl-CoA hydratase / 3-hydroxybutyryl-CoA epimerase: BPC006_I0072.
  Acetoacetyl-CoA => Acetyl-CoA. 2 Acetyl-CoA <=> CoA + Acetoacetyl-CoA (R00238, EC 2.3.1.9). Catalysed by acetyl-CoA C-acetyltransferase: BPC006_I0071, BPC006_I0403, BPC006_I2241, BPC006_I2247, BPC006_I2374.
  [Dihydrolipoyllysine-residue succinyltransferase] S-glutaryldihydrolipoyllysine => Glutaryl-CoA. Glutaryl-CoA + Enzyme N6-(dihydrolipoyl)lysine <=> CoA + [Dihydrolipoyllysine-residue succinyltransferase] S-glutaryldihydrolipoyllysine (R02571, EC 2.3.1.61). Catalysed by 2-oxoglutarate dehydrogenase E2 component (dihydrolipoamide succinyltransferase): BPC006_I1823.
  Enzyme N6-(dihydrolipoyl)lysine => Enzyme N6-(lipoyl)lysine. Enzyme N6-(dihydrolipoyl)lysine + NAD+ <=> Enzyme N6-(lipoyl)lysine + NADH + H+ (R07618, EC 1.8.1.4). Catalysed by dihydrolipoyl dehydrogenase: BPC006_I1824, BPC006_I2708, BPC006_II3011.
  D-Lysine <=> 6-Amino-2-oxohexanoate. D-Lysine + 2-Oxo acid <=> 6-Amino-2-oxohexanoate + D-Amino acid (R02851, EC 2.6.1.21). Catalysed by D-alanine transaminase: BPC006_I0445.
  4-Trimethylammoniobutanal => 4-Trimethylammoniobutanoate. 4-Trimethylammoniobutanal + NAD+ + H2O <=> 4-Trimethylammoniobutanoate + NADH + H+ (R03283, EC 1.2.1.3). Catalysed by aldehyde dehydrogenase (NAD+): BPC006_I1073, BPC006_I2229.
